AGORA2 Escherichia coli DEC9E: NAD metabolism
Organism: Escherichia coli DEC9E
19 reactions and 26 genes.

- L-aspartate + H2O + O2 → Hydrogen peroxide + Ammonium + Oxaloacetate in the cytosol. L-aspartate oxidase (EC 1.4.3.16), encoded by WP_001094499.1 or BE89_RS10000.
- L-aspartate + Fumarate → H+ + Iminoaspartate + Succinate in the cytosol. L-aspartate oxidase (EC 1.4.3.16), no gene assigned.
- Dihydroxyacetone phosphate + Iminoaspartate → 2 H2O + phosphate + quinolinate(2-) in the cytosol. quinolinate synthase (EC 4.1.99.-), encoded by 868179.3.842.peg.
- 2 H+ + 5-Phospho-alpha-D-ribose 1-diphosphate + quinolinate(2-) → CO2 + Nicotinate D-ribonucleotide + Diphosphate in the cytosol. Nicotinate-Nucleotide Diphosphorylase (Carboxylating) (EC 2.4.2.19), encoded by 868179.3.110.peg.
- ATP + H+ + Nicotinate D-ribonucleotide → Deamino-NAD+ + Diphosphate in the cytosol. Nicotinate-Nucleotide Adenylyltransferase (EC 2.7.7.1, 2.7.7.18), encoded by 868179.3.743.peg.
- ATP + Deamino-NAD+ + Ammonium → AMP + H+ + NAD+ + Diphosphate in the cytosol. NAD synthase (nh3) (EC 6.3.1.5, 6.3.5.1), encoded by 868179.3.2337.peg.
- ATP + Deamino-NAD+ + L-glutamine + H2O → AMP + L-glutamate + H+ + NAD+ + Diphosphate in the cytosol. NAD Synthase (Glutamine-Hydrolysing) (EC 6.3.5.1), encoded by WP_000970119.1.
- 5,6-Dimethylbenzimidazole + Nicotinate D-ribonucleotide → N1-(5-Phospho-alpha-D-ribosyl)-5,6-dimethylbenzimidazole + H+ + Nicotinate in the cytosol. Nicotinate-nucleotide dimethylbenzimidazole phosphoribosyltransferase (EC 2.4.2.21), encoded by BE89_RS13185 or WP_001193786.1.
- H+ + Nicotinate + 5-Phospho-alpha-D-ribose 1-diphosphate → Nicotinate D-ribonucleotide + Diphosphate in the cytosol. NAPRTase (EC 2.4.2.11), encoded by BE89_RS19610 or WP_001430758.1.
- H2O + Nicotinate D-ribonucleotide → Nicotinate D-ribonucleoside + phosphate in the cytosol. Nicotinate D-Ribonucleotide Phosphohydrolase (EC 3.1.3.-, 3.1.3.5), encoded by BE89_RS22285.
- H+ + Nicotinate + alpha-D-Ribose 1-phosphate ⇌ Nicotinate D-ribonucleoside + phosphate in the cytosol. nucleotide phosphatase (EC 2.4.2.1), encoded by BE89_RS00125 or (WP_000224877.1 or WP_000084573.1).
- L-aspartate + O2 → Hydrogen peroxide + H+ + Iminoaspartate in the cytosol. L-aspartate oxidase (EC 1.4.3.16), encoded by 868179.3.3353.peg.
- ATP + NAD+ → ADP + H+ + NADP+ in the cytosol. NAD Kinase (EC 2.7.1.23), encoded by BE89_RS09870.
- dTTP + NAD+ → dTDP + H+ + NADP+ in the cytosol. NAD kinase (dTTP) (EC 2.7.1.23), encoded by BE89_RS09870.
- ATP + H+ + NMN → NAD+ + Diphosphate in the cytosol. nicotinamide-nucleotide adenylyltransferase (EC 2.7.7.1, 2.7.7.18), encoded by BE89_RS00095 or BE89_RS21375.
- ADP + H+ + NMN → ATP + N-Ribosylnicotinamide in the cytosol. NMN phosphatase (EC 3.1.3.2), encoded by BE89_RS00095 or BE89_RS24640.
- phosphate + N-Ribosylnicotinamide ⇌ H+ + Nicotinamide + alpha-D-Ribose 1-phosphate in the cytosol. Purine-Nucleoside Phosphorylase (EC 2.4.2.-, 2.4.2.1), encoded by BE89_RS00125 or (WP_000084573.1 or WP_000224877.1).
- H2O + Nicotinamide → Nicotinate + Ammonium in the cytosol. nicotinamidase (EC 3.5.1.19), encoded by BE89_RS14375.
- NAD+ + NADPH ⇌ NADH + NADP+ in the cytosol. NAD(P) transhydrogenase (B-specific) (EC 1.6.1.1), encoded by (WP_001120810.1 or BE89_RS04755) or BE89_RS15415 or (BE89_RS15420 or WP_000014036.1).